AGORA2 Rothia mucilaginosa ATCC 25296: Vitamin B12 metabolism
Organism: Rothia mucilaginosa ATCC 25296
10 reactions and 4 genes.

1. Cobinamide adenyltransferase (CBIAT), EC 2.5.1.17
   ATP + Cobinamide + H+ <=> Adenosyl cobinamide + triphosphate(5-)  (cytosol)
   MetaNetX MNXR81868

2. Adenosyl cobinamide kinase (ADOCBIK), EC 2.7.1.156
   Adenosyl cobinamide + ATP => Adenosyl cobinamide phosphate + ADP + H+  (cytosol)
   MetaNetX MNXR81559

3. Adenosyl cobinamide phosphate guanyltransferase (ACBIPGT), EC 2.7.1.156
   Adenosyl cobinamide phosphate + GTP + H+ => Adenosine-GDP-cobinamide + Diphosphate  (cytosol)
   MetaNetX MNXR356

4. Adenosylcobalamin 5-phosphate synthase (ADOCBLS), EC 3.1.3.73
   Adenosine-GDP-cobinamide + N1-(alpha-D-ribosyl)-5,6-dimethylbenzimidazole => Adenosylcobalamin + GMP + H+  (cytosol)
   MetaNetX MNXR81563

5. Oxygen Independent coproporphyrinogen-III oxidase (CPPPGO2), EC 1.3.99.22
   2 S-Adenosyl-L-methionine + Coproporphyrinogen III => 2 CO2 + 2 5-Deoxyadenosine + 2 L-methionine + Protoporphyrinogen IX  (cytosol)
   MetaNetX MNXR1273

6. alpha-ribazole 5-phosphate phosphatase (RZ5PP), EC 3.1.3.-
   N1-(5-Phospho-alpha-D-ribosyl)-5,6-dimethylbenzimidazole + H2O => phosphate + N1-(alpha-D-ribosyl)-5,6-dimethylbenzimidazole  (cytosol)
   MetaNetX MNXR4671

7. S adenosyl L methionine uroporphyrinogen III C methyltransferase (UPP3MT3)
   S-Adenosyl-L-methionine + Uroporphyrinogen III <=> S-Adenosyl-L-homocysteine + H+ + Precorrin 1  (cytosol)
   Genes: ROTMU0001_RS05325 or cobA [ROTMU0001_RS07790]
   MetaNetX MNXR5475

8. S adenosyl L methionine precorrin 1 C methyltransferase (P1CM)
   S-Adenosyl-L-methionine + Precorrin 1 <=> S-Adenosyl-L-homocysteine + dihydrosirohydrochlorin  (cytosol)
   Genes: cobA [ROTMU0001_RS07790] or ROTMU0001_RS05325
   MetaNetX MNXR6043

9. sirohydrochlorin dehydrogenase (NAD) (SHCHD2), EC 1.3.1.76, 2.1.1.107
   dihydrosirohydrochlorin + NAD+ => H+ + NADH + sirohydrochlorin  (cytosol)
   Genes: 553201.3.1022_2.peg or 553201.3.1505_2.peg
   MetaNetX MNXR69898

10. sirohydrochlorin ferrochelatase (SHCHF), EC 2.1.1.107, 1.3.1.76, 4.99.1.4
   Fe2+ + sirohydrochlorin => 3 H+ + Siroheme  (cytosol)
   MetaNetX MNXR69900

Genes: cobA, ROTMU0001_RS05325, 553201.3.1022_2.peg, 553201.3.1505_2.peg